Phosphonate and phosphinate metabolism in Mus musculus
Subsystem of Path2Models BMID000000141688, a genome-scale metabolic model of Mus musculus. It holds 2 reactions and 3 genes.
The model assigns no subsystems; reactions are grouped by the KEGG pathway of their KEGG reaction, so a group may be only a fragment of its pathway. Arrows are two-way because the pipeline did not curate directions.

- H(+) + CMP + Diacylglyceryl-2-aminoethylphosphonate ⇌ 1,2-diacyl-sn-glycerol + CMP-2-aminoethylphosphonate in the intracellular. CMP-2-aminoethylphosphonate:1,2-diacylglycerol ethanolaminephosphotransferase (EC 2.7.8.1), encoded by Selenoi or Cept1. KEGG R04920.
- H(+) + diphosphate(3-) + CMP-2-aminoethylphosphonate ⇌ (2-aminoethyl)phosphonic acid zwitterion + CTP(3-) in the intracellular. CTP:ethanolamine-phosphate cytidylyltransferase (EC 2.7.7.14), encoded by Pcyt2. KEGG R04247.

Genes: Pcyt2, Selenoi, Cept1